Lactobacillus plantarum strain HFC8 (Tjmoutinho/Lactobacillus): Pyrimidine metabolism
Organism: Lactiplantibacillus plantarum
43 reactions and 40 genes.
The model file names no subsystems; reactions are grouped by the subsystem or pathway that their identifiers have in BiGG, VMH, KEGG or MetaCyc, so a group may be only a fragment of its pathway.

1. ATP:CMP phosphotransferase (rxn00364_c), EC 2.7.4.14, 2.7.4.25
   ATP + CMP + H+ ⇌ ADP + CDP  (cytosol)
   Genes: 1590_._154_._peg_._397

2. 2'-Deoxycytidine diphosphate:oxidized-thioredoxin 2'-oxidoreductase (rxn06076_c), EC 1.17.4.1
   CDP + trdrd → H2O + dCDP + trdox  (cytosol)
   Genes: 1590_._154_._peg_._1102 and 1590_._154_._peg_._2390 and 1590_._154_._peg_._2391

3. ATP:dCDP phosphotransferase (rxn01673_c), EC 2.7.4.6
   ATP + dCDP ⇌ ADP + dCTP  (cytosol)
   Genes: 1590_._154_._peg_._2052

4. ATP:dCMP phosphotransferase (rxn01219_c), EC 2.7.4.14, 2.7.4.25
   ATP + H+ + dCMP ⇌ ADP + dCDP  (cytosol)
   Genes: 1590_._154_._peg_._397

5. NADPH:oxidized-thioredoxin oxidoreductase (rxn05289_c), EC 1.6.4.5, 1.8.1.9
   NADPH + H+ + trdox ⇌ NADP + trdrd  (cytosol)
   Genes: 1590_._154_._peg_._1036 or 1590_._154_._peg_._2452

6. 2'-Deoxyuridine 5'-triphosphate:oxydized-thioredoxin 2'-oxidoreductase (rxn05235_c), EC 1.17.4.2
   CTP + trdrd → H2O + dCTP + trdox  (cytosol)
   Genes: 1590_._154_._peg_._1326

7. 2'-Deoxyuridine 5'-triphosphate:oxydized-thioredoxin 2'-oxidoreductase (rxn05236_c), EC 1.17.4.2
   UTP + trdrd → H2O + dUTP + trdox  (cytosol)
   Genes: 1590_._154_._peg_._1326

8. ATP:dUDP phosphotransferase (rxn01678_c), EC 2.7.4.6
   ATP + dUDP ⇌ ADP + dUTP  (cytosol)
   Genes: 1590_._154_._peg_._2052

9. dUTP nucleotidohydrolase (rxn01519_c), EC 3.6.1.19, 3.6.1.23
   H2O + dUTP → PPi + 2 H+ + dUMP  (cytosol)
   Genes: 1590_._154_._peg_._2366 or 1590_._154_._peg_._1680

10. ATP:deoxyuridine 5'-phosphotransferase (rxn01518_c), EC 2.7.1.21
   ATP + Deoxyuridine ⇌ ADP + H+ + dUMP  (cytosol)
   Genes: 1590_._154_._peg_._843

11. ATP:dUMP phosphotransferase (rxn01517_c), EC 2.7.4.4, 2.7.4.9
   ATP + H+ + dUMP ⇌ ADP + dUDP  (cytosol)
   Genes: 1590_._154_._peg_._153

12. 5,10-Methylenetetrahydrofolate:dUMP C-methyltransferase (rxn01520_c), EC 2.1.1.45
   5-10-Methylenetetrahydrofolate + dUMP → dTMP + Dihydrofolate  (cytosol)
   Genes: 1590_._154_._peg_._386

13. ATP:thymidine 5'-phosphotransferase (rxn01143_c), EC 2.7.1.21
   ATP + Thymidine ⇌ ADP + H+ + dTMP  (cytosol)
   Genes: 1590_._154_._peg_._843

14. ATP:dTMP phosphotransferase (rxn01513_c), EC 2.7.4.12, 2.7.4.13, 2.7.4.9
   ATP + H+ + dTMP ⇌ ADP + dTDP  (cytosol)
   Genes: 1590_._154_._peg_._2399

15. ATP:dTDP phosphotransferase (rxn01512_c), EC 2.7.4.6
   ATP + dTDP ⇌ ADP + TTP  (cytosol)
   Genes: 1590_._154_._peg_._2052

16. 2'-Deoxyuridine 5'-diphosphate:oxidized-thioredoxin 2'-oxidoreductase (rxn06075_c), EC 1.17.4.1
   UDP + trdrd → H2O + dUDP + trdox  (cytosol)
   Genes: 1590_._154_._peg_._1102 and 1590_._154_._peg_._2390 and 1590_._154_._peg_._2391

17. ATP:CDP phosphotransferase (rxn00409_c), EC 2.7.4.6
   ATP + CDP ⇌ ADP + CTP  (cytosol)
   Genes: 1590_._154_._peg_._2052

18. UTP:ammonia ligase(ADP-forming) (rxn00410_c), EC 6.3.4.2
   ATP + NH3 + UTP ⇌ ADP + Phosphate + CTP + 2 H+  (cytosol)
   Genes: 1590_._154_._peg_._2272 or 1590_._154_._peg_._2466

19. dCMP aminohydrolase (rxn01217_c), EC 3.5.4.12
   H2O + H+ + dCMP → NH3 + dUMP  (cytosol)
   Genes: 1590_._154_._peg_._624

20. Orotidine-5'-phosphate:diphosphate phospho-alpha-D-ribosyl-transferase (rxn01362_c), EC 2.4.2.10
   PRPP + Orotate → PPi + H+ + Orotidylic acid  (cytosol)
   Genes: 1590_._154_._peg_._1121 or 1590_._154_._peg_._1142

21. orotidine-5'-phosphate carboxy-lyase (UMP-forming) (rxn00710_c), EC 4.1.1.23
   H+ + Orotidylic acid → CO2 + UMP  (cytosol)
   Genes: 1590_._154_._peg_._1122

22. GTP:uridine 5'-phosphotransferase (rxn00713_c), EC 2.7.1.48
   GTP + Uridine ⇌ GDP + H+ + UMP  (cytosol)
   Genes: 1590_._154_._peg_._107

23. ATP:UMP phosphotransferase (rxn00119_c), EC 2.7.4.14, 2.7.4.22, 2.7.4.4
   ATP + H+ + UMP ⇌ ADP + UDP  (cytosol)
   Genes: 1590_._154_._peg_._2718 or 1590_._154_._peg_._153

24. ATP:uridine 5'-phosphotransferase (rxn00709_c), EC 2.7.1.48
   ATP + Uridine ⇌ ADP + H+ + UMP  (cytosol)
   Genes: 1590_._154_._peg_._107

25. ITP:uridine 5'-phosphotransferase (rxn00715_c), EC 2.7.1.48
   ITP + Uridine ⇌ H+ + IDP + UMP  (cytosol)
   Genes: 1590_._154_._peg_._107

26. ITP:cytidine 5'-phosphotransferase (rxn00707_c), EC 2.7.1.48
   ITP + Cytidine ⇌ CMP + H+ + IDP  (cytosol)
   Genes: 1590_._154_._peg_._397

27. (S)-Dihydroorotate amidohydrolase (rxn01465_c), EC 3.5.2.3
   H2O + S-Dihydroorotate ⇌ H+ + N-Carbamoyl-L-aspartate  (cytosol)
   Genes: 1590_._154_._peg_._1126

28. GTP:cytidine 5'-phosphotransferase (rxn00369_c), EC 2.7.1.-, 2.7.1.48
   GTP + Cytidine ⇌ GDP + CMP + H+  (cytosol)
   Genes: 1590_._154_._peg_._107

29. 2',3'-Cyclic CMP 3'-nucleotidohydrolase (rxn02762_c), EC 3.1.4.16
   H2O + 2',3'-Cyclic CMP → H+ + 3'-CMP  (cytosol)
   Genes: 1590_._154_._peg_._1674

30. 5,6-Dihydrouracil:NAD+ oxidoreductase (rxn00719_c), EC 1.3.1.1
   NAD + Hydrouracil ⇌ NADH + H+ + Uracil  (cytosol)
   Genes: 1590_._154_._peg_._524

31. uracil hydro-lyase (adding D-ribose 5-phosphate;pseudouridine-5'-phosphate-forming) (rxn00776_c), EC 3.2.-.-, 4.2.1.70
   Uracil + ribose-5-phosphate → H2O + Pseudouridine 5'-phosphate  (cytosol)
   Genes: 1590_._154_._peg_._2909 and 1590_._154_._peg_._303 and 1590_._154_._peg_._402

32. UMP:diphosphate phospho-alpha-D-ribosyltransferase (rxn00711_c), EC 2.4.2.9
   Uracil + PRPP → PPi + H+ + UMP  (cytosol)
   Genes: (1590_._154_._peg_._1128 or 1590_._154_._peg_._304) and 1590_._154_._peg_._838

33. Uridine:phosphate alpha-D-ribosyltransferase (rxn01366_c), EC 2.4.2.2, 2.4.2.3
   Phosphate + Uridine ⇌ Uracil + Ribose 1-phosphate  (cytosol)
   Genes: 1590_._154_._peg_._1946

34. 2',3'-Cyclic UMP 3'-nucleotidohydrolase (rxn02522_c), EC 3.1.4.16
   H2O + 2',3'-Cyclic UMP → H+ + 3'-UMP  (cytosol)
   Genes: 1590_._154_._peg_._1674

35. hydrogen-carbonate:L-glutamine amido-ligase (ADP-forming, carbamate-phosphorylating) (rxn00414_c), EC 6.3.5.5
   H2O + 2 ATP + L-Glutamine + H2CO3 → 2 ADP + Phosphate + L-Glutamate + 2 H+ + Carbamoylphosphate  (cytosol)
   Genes: (1590_._154_._peg_._1124 or 1590_._154_._peg_._2298 or 1590_._154_._peg_._306) and (1590_._154_._peg_._1125 or 1590_._154_._peg_._2299 or 1590_._154_._peg_._305)

36. Carbamoyl-phosphate:L-aspartate carbamoyltransferase (rxn01018_c), EC 2.1.3.2
   L-Aspartate + Carbamoylphosphate → Phosphate + H+ + N-Carbamoyl-L-aspartate  (cytosol)
   Genes: 1590_._154_._peg_._1127

37. ATP:cytidine 5'-phosphotransferase (rxn00365_c), EC 2.7.1.-, 2.7.1.213, 2.7.1.48
   ATP + Cytidine ⇌ ADP + CMP + H+  (cytosol)
   Genes: 1590_._154_._peg_._107

38. Deoxycytidine aminohydrolase (rxn01800_c), EC 3.5.4.14, 3.5.4.5
   H2O + H+ + Deoxycytidine → NH3 + Deoxyuridine  (cytosol)
   Genes: 1590_._154_._peg_._141

39. Cytidine aminohydrolase (rxn01368_c), EC 3.5.4.5
   H2O + H+ + Cytidine → NH3 + Uridine  (cytosol)
   Genes: 1590_._154_._peg_._141

40. 5,6-Dihydrothymine:NAD+ oxidoreductase (rxn01027_c), EC 1.3.1.1
   NAD + Dihydrothymine ⇌ NADH + H+ + Thymine  (cytosol)
   Genes: 1590_._154_._peg_._524

41. ATP:UDP phosphotransferase (rxn00117_c), EC 2.7.4.6
   ATP + UDP ⇌ ADP + UTP  (cytosol)
   Genes: 1590_._154_._peg_._2052

42. UTP:L-glutamine amido-ligase (ADP-forming) (rxn00412_c), EC 6.3.4.2
   H2O + ATP + L-Glutamine + UTP → ADP + Phosphate + L-Glutamate + CTP + 2 H+  (cytosol)
   Genes: 1590_._154_._peg_._2272 or 1590_._154_._peg_._2466

43. UTP:cytidine 5'-phosphotransferase (rxn00368_c), EC 2.7.1.48
   UTP + Cytidine ⇌ UDP + CMP + H+  (cytosol)
   Genes: 1590_._154_._peg_._107